One subsystem of Results_151012_glucose_0.25_iMM904_NADcorrected_1127_FTHFLm_YPD (tlawrence3/Tasmanian-Devil), a genome-scale metabolic model of Saccharomyces cerevisiae S288C: 4 reactions and 2 genes.
The model file names no subsystems; reactions are grouped by the subsystem or pathway that their identifiers have in BiGG, VMH, KEGG or MetaCyc, so a group may be only a fragment of its pathway.

reaction | equation | compartment | EC | gene rule | PMID
5 Aminolevulinate mitochondrial transport | 5 Amino 4 oxopentanoate [cytosol] <-> 5 Amino 4 oxopentanoate [mitochondrion] | several | - | - | -
Protoporphyrinogen IX mitochondrial transport | Protoporphyrinogen_IX [cytosol] <-> Protoporphyrinogen_IX [mitochondrion] | several | - | - | -
Protoporphyrinogen oxidase  mitochondrial | 3 O2 + 2 Protoporphyrinogen_IX -> 6 H2O + 2 Protoporphyrin | mitochondrion | 1.3.3.4 | HEM14 [YER014W] | -
Ferrochelatase  mitochondrial | Fe2 + Protoporphyrin -> 2 H + Protoheme | mitochondrion | 4.99.1.1 | HEM15 [YOR176W] | -

Genes: HEM15, HEM14

Subsystem: Heme Biosynthesis